Organism: Saccharomyces cerevisiae S288C
Source: YMDB

Proteins
Probable 1-acyl-sn-glycerol-3-phosphate acyltransferase (SLC1, YDL052C, P33333); Glycerol-3-phosphate O-acyltransferase 1 (GPT1, YBL011W, P32784); Glycerol-3-phosphate O-acyltransferase 2 (GPT2, YKR067W, P36148); Lysophospholipid acyltransferase (ALE1, YOR175C, Q08548); CDP-diacylglycerol--glycerol-3-phosphate 3-phosphatidyltransferase (PGS1, YCL004W, P25578); Phosphatidate cytidylyltransferase (CDS1, YBR029C, P38221); Cardiolipin synthase (CRD1, YDL142C, Q07560); Lipase 5 (TGL5, YOR081C, Q12043); Lipase 4 (TGL4, YKR089C, P36165); Phosphatidylglycerophosphatase GEP4, mitochondrial (GEP4, YHR100C, P38812); Taz1p (N1NWI7); Cld1p (N1P9W4); Mitochondrial distribution and morphology protein 35 (MDM35, YKL053C-A, O60200); Mitochondrial distribution and morphology protein 10 (MDM10, YAL010C, P18409); Maintenance of mitochondrial morphology protein 1 (MMM1, YLL006W, P41800); Mitochondrial distribution and morphology protein 34 (MDM34, YGL219C, P53083); Phosphatidate cytidylyltransferase, mitochondrial (TAM41, YGR046W, P53230); Protein UPS1, mitochondrial (UPS1, YLR193C, Q05776); Lysophosphatidic acid:oleoyl-CoA acyltransferase 1 (LOA1, YPR139C, Q06508); Mitochondrial distribution and morphology protein 12 (MDM12, YOL009C, Q92328)

Metabolites
Coenzyme A; Glycerol 3-phosphate; Pyrophosphate; LPA(16:0/0:0); Cytidine triphosphate; Palmityl-CoA; Dihydroxyacetone phosphate; Cytidine monophosphate; NADPH; NADP; hexadec-2-enoyl-CoA; palmitoyl-CoA; hydron; water; phosphate; PA(16:0/16:1(9Z)); CL(12:0/16:1(11Z)/16:1(9Z)/24:0); 1-MLCL(0:0/16:0/16:0/16:0); 2-MLCL(16:0/16:0/16:0/0:0); CDP-DG(12:0/16:1(11Z)); CDP-DG(16:1(9Z)/24:0); PA(12:0/16:1(11Z)); PGP(16:0/16:0); PG(16:0/16:0); Glycerone phosphate

Reactions of these enzymes among the pathway's metabolites
1. PA(12:0/16:1(11Z)) + Hydrogen Ion + Cytidine triphosphate => Pyrophosphate + CDP-DG(12:0/16:1(11Z)); enzyme: Phosphatidate cytidylyltransferase (CDS1), Phosphatidate cytidylyltransferase, mitochondrial (TAM41)
2. CDP-DG(12:0/16:1(11Z)) + Glycerol 3-phosphate => PGP(16:0/16:0) + Hydrogen Ion + Cytidine monophosphate; enzyme: CDP-diacylglycerol--glycerol-3-phosphate 3-phosphatidyltransferase (PGS1)
3. PGP(16:0/16:0) + water => phosphate + PG(16:0/16:0); enzyme: Phosphatidylglycerophosphatase GEP4, mitochondrial (GEP4)
4. PG(16:0/16:0) + CDP-DG(16:1(9Z)/24:0) => Cytidine monophosphate + Hydrogen Ion + CL(12:0/16:1(11Z)/16:1(9Z)/24:0); enzyme: Cardiolipin synthase (CRD1)
5. CL(12:0/16:1(11Z)/16:1(9Z)/24:0) => 1-MLCL(0:0/16:0/16:0/16:0); enzyme: Cld1p (N1P9W4)
6. 2-MLCL(16:0/16:0/16:0/0:0) => CL(12:0/16:1(11Z)/16:1(9Z)/24:0); enzyme: Taz1p (N1NWI7)

Pathway: Cardiolipin Biosynthesis CL(12:0/16:1(11Z)/16:1(9Z)/24:0) (PW007319)